One subsystem of GCA_001729785.1 (dienerlab/2026_strain_course), a genome-scale metabolic model of an organism or community that the file does not name: 6 reactions and 6 genes.

reaction | equation | compartment | EC | gene rule | PMID
5-aminolevulinate hydro-lyase (adding 5-aminolevulinate and cyclizing; porphobilinogen-forming) | 2 5-Aminolevulinate -> 2 H2O + H+ + Porphobilinogen | cytosol | 4.2.1.24 | CP017183_1_888 | -
porphobilinogen:(4-[2-carboxyethyl]-3-[carboxymethyl]pyrrol-2-yl)methyltransferase (hydrolysing) | H2O + 4 Porphobilinogen -> 4 NH3 + Hydroxymethylbilane | cytosol | 2.5.1.61 | CP017183_1_177 | -
Hydroxymethylbilane hydro-lyase(cyclizing) | Hydroxymethylbilane <-> H2O + UroporphyrinogenIII | cytosol | 4.2.1.75 | CP017183_1_176 | -
(S)-4-Amino-5-oxopentanoate 4,5-aminomutase | 5-Aminolevulinate <-> L-Glutamate1-semialdehyde | cytosol | 5.4.3.8 | CP017183_1_768 | -
L-glutamate-semialdehyde: NADP+ oxidoreductase(L-glutamyl-tRNA(Glu)-forming) | H+ + NADPH + L-Glutamyl-tRNA-Glu -> NADP + L-Glutamate1-semialdehyde + tRNA-Glu | cytosol | 1.2.1.70 | CP017183_1_2457 | -
L-Glutamate:tRNA(Glu) ligase (AMP-forming) | ATP + L-Glutamate + tRNA-Glu -> PPi + H+ + AMP + L-Glutamyl-tRNA-Glu | cytosol | 6.1.1.17 | CP017183_1_3039 | -

Subsystem: tetrapyrrole biosynthesis I (from glutamate)